mbry_add_from_modelseed_3_2 (xinlia/BuildGEM): Methane metabolism
Organism: Methylocystis bryophila
12 reactions.
The model file names no subsystems; reactions are grouped by the subsystem or pathway that their identifiers have in BiGG, VMH, KEGG or MetaCyc, so a group may be only a fragment of its pathway.

- Methane + NADH + O2 + H+ -> Methanol + H2O + NAD in the cytosol. Methane,NADH:oxygen oxidoreductase (hydroxylating) (EC 1.14.13.25), no gene assigned.
- 2 Cytochrome c3+ + Methanol -> Formaldehyde + 2 H+ + 2 Cytochrome c2+ in the cytosol. methanol:ferricytochrome-c oxidoreductase (EC 1.1.2.7), no gene assigned.
- Formaldehyde + H4MPT -> H2O + 5,10-Methylenetetrahydromethanopterin in the cytosol. rxn07847 (EC 4.2.1.147, 4.3.-.-), no gene assigned.
- 5,10-Methylenetetrahydromethanopterin + NADP -> NADPH + 5,10-Methenyltetrahydromethanopterin in the cytosol. rxn07848 (EC 1.5.1.-), no gene assigned.
- 5,10-Methenyltetrahydromethanopterin + H2O <-> 5-Formyl-H4MPT + H+ in the cytosol. 5,10-Methenyltetrahydromethanopterin 10-hydrolase (decyclizing) (EC 3.5.4.27), no gene assigned.
- Reduced quinone + O2 + Methane -> C15602 + H2O + Methanol in the cytosol. methane,quinol:oxygen oxidoreductase (EC 1.14.18.3), no gene assigned.
- Formylmethanofuran + H4MPT + H+ -> Methanofuran + 5-Formyl-H4MPT in the cytosol. Formylmethanofuran:5,6,7,8-tetrahydromethanopterin 5-formyltransferase (EC 2.3.1.101), no gene assigned.
- H2O + Formylmethanofuran -> Formate + Methanofuran in the cytosol. rxn07849 (EC 1.2.99.5), no gene assigned.
- H2O + Formylmethanofuran + A -> CO2 + Methanofuran + AH2 in the cytosol. Formylmethanofuran:(acceptor) oxidoreductase (EC 1.2.99.5), no gene assigned.
- L-Serine + H4MPT -> H2O + Glycine + 5,10-Methylenetetrahydromethanopterin in the cytosol. 5,10-methylenetetrahydromethanopterin:glycine hydroxymethyltransferase (EC 2.1.2.-, 2.1.2.1), no gene assigned.
- ATP + D-fructose-6-phosphate -> D-fructose-1,6-bisphosphate + ADP + H+ in the cytosol. ATP:D-fructose-6-phosphate 1-phosphotransferase (EC 2.7.1.11), no gene assigned.
- D-fructose-1,6-bisphosphate <-> Glycerone-phosphate + Glyceraldehyde3-phosphate in the cytosol. D-fructose-1,6-bisphosphate D-glyceraldehyde-3-phosphate-lyase (glycerone-phosphate-forming) (EC 4.1.2.13), no gene assigned.